Cardiolipin Biosynthesis CL(16:1(9Z)/22:5(7Z,10Z,13Z,16Z,19Z)/20:5(5Z,8Z,11Z,14Z,17Z)/20:5(5Z,8Z,11Z,14Z,17Z)) (SMP0642747)

Organism: Rattus norvegicus
Category: Metabolite Pathway / Metabolic

Summary
Cardiolipin (CL) is an important component of the inner mitochondrial membrane where it constitutes about 20% of the total lipid composition. It is essential for the optimal function of numerous enzymes that are involved in mitochondrial energy metabolism (Wikipedia). Cardiolipin biosynthesis occurs mainly in the mitochondria, but there also exists an alternative synthesis route for CDP-diacylglycerol that takes place in the endoplasmic reticulum. This second route may supplement this pathway. All membrane-localized enzymes are coloured dark green in the image. First, dihydroxyacetone phosphate (or glycerone phosphate) from glycolysis is used by the cytosolic enzyme glycerol-3-phosphate dehydrogenase [NAD(+)] to synthesize sn-glycerol 3-phosphate. Second, the mitochondrial outer membrane enzyme glycerol-3-phosphate acyltransferase esterifies an acyl-group to the sn-1 position of sn-glycerol 3-phosphate to form 1-acyl-sn-glycerol 3-phosphate (lysophosphatidic acid or LPA). Third, the enzyme 1-acyl-sn-glycerol-3-phosphate acyltransferase converts LPA into phosphatidic acid (PA or 1,2-diacyl-sn-glycerol 3-phosphate) by esterifying an acyl-group to the sn-2 position of the glycerol backbone. PA is then transferred to the inner mitochondrial membrane to continue cardiolipin synthesis. Fourth, magnesium-dependent phosphatidate cytidylyltransferase catalyzes the conversion of PA into CDP-diacylglycerol. Fifth, CDP-diacylglycerol--glycerol-3-phosphate 3-phosphatidyltransferase synthesizes phosphatidylglycerophosphate (PGP). Sixth, phosphatidylglycerophosphatase and protein-tyrosine phosphatase dephosphorylates PGP to form phosphatidylglycerol (PG). Last, cardiolipin synthase catalyzes the synthesis of cardiolipin by transferring a phosphatidyl group from a second CDP-diacylglycerol to PG. It requires a divalent metal cation cofactor.

References
PMID 15057822, PMID 22673903, PMID 15489334, PMID 15632090